A KEGG organism pathway
Organism: Devosia sp. D6-9 (Prokaryotes > Bacteria > Alphaproteobacteria > Devosia)
Derived from the reference map by orthology, which does not show that the pathway is active here.
Only part of this genome's gene assignments is listed here.

[Reaction sequence 1 (genes listed for only part of it)]
1. 2-Oxoglutarate + Enzyme N6-(lipoyl)lysine => [Dihydrolipoyllysine-residue succinyltransferase] S-succinyldihydrolipoyllysine. 2-Oxoglutarate + Thiamin diphosphate <=> 3-Carboxy-1-hydroxypropyl-ThPP + CO2 (R00621, EC 1.2.4.2). Catalysed by 2-oxoglutarate dehydrogenase E1 component: GHV40_01455. Then: 3-Carboxy-1-hydroxypropyl-ThPP + Enzyme N6-(lipoyl)lysine <=> [Dihydrolipoyllysine-residue succinyltransferase] S-succinyldihydrolipoyllysine + Thiamin diphosphate (R03316, EC 1.2.4.2). Catalysed by 2-oxoglutarate dehydrogenase E1 component: GHV40_01455. Alternatively: 2-Oxoglutarate + Enzyme N6-(lipoyl)lysine <=> [Dihydrolipoyllysine-residue succinyltransferase] S-succinyldihydrolipoyllysine + CO2 (R01700, EC 1.2.4.2). Catalysed by 2-oxoglutarate dehydrogenase E1 component: GHV40_01455.
2. [Dihydrolipoyllysine-residue succinyltransferase] S-succinyldihydrolipoyllysine <=> Succinyl-CoA + Enzyme N6-(dihydrolipoyl)lysine. Succinyl-CoA + Enzyme N6-(dihydrolipoyl)lysine <=> CoA + [Dihydrolipoyllysine-residue succinyltransferase] S-succinyldihydrolipoyllysine (R02570, EC 2.3.1.61). Catalysed by 2-oxoglutarate dehydrogenase E2 component (dihydrolipoamide succinyltransferase): odhB (GHV40_01460).
3. Enzyme N6-(dihydrolipoyl)lysine <=> Enzyme N6-(lipoyl)lysine. Reaction R07618.
4. Succinyl-CoA <=> Succinate. ATP + Succinate + CoA <=> ADP + Orthophosphate + Succinyl-CoA (R00405, EC 6.2.1.5). Catalysed by succinyl-CoA synthetase alpha subunit: sucD (GHV40_01450); succinyl-CoA synthetase beta subunit: sucC (GHV40_01440).
5. Succinate <=> Fumarate. Quinone + Succinate <=> Hydroquinone + Fumarate (R02164, EC 1.3.5.1). Catalysed by succinate dehydrogenase flavoprotein subunit: GHV40_01400; succinate dehydrogenase iron-sulfur subunit: sdhB (GHV40_01415); succinate dehydrogenase cytochrome b subunit: sdhC (GHV40_01390); succinate dehydrogenase membrane anchor subunit: sdhD (GHV40_01395).
6. Fumarate <=> (S)-Malate. (S)-Malate <=> Fumarate + H2O (R01082, EC 4.2.1.2). Catalysed by fumarate hydratase, class II: fumC (GHV40_01880).
7. (S)-Malate <=> Oxaloacetate. (S)-Malate + NAD+ <=> Oxaloacetate + NADH + H+ (R00342, EC 1.1.1.37). Catalysed by malate dehydrogenase: mdh (GHV40_01435).

[Reaction sequence 2]
1. Oxaloacetate + Acetyl-CoA <=> Citrate. Citrate + CoA <=> Acetyl-CoA + H2O + Oxaloacetate (R00351, EC 2.3.3.1). Catalysed by citrate synthase: GHV40_11345.
2. Citrate <=> Isocitrate. Citrate <=> cis-Aconitate + H2O (R01325, EC 4.2.1.3). Catalysed by aconitate hydratase A / 2-methylisocitrate dehydratase: acnA (GHV40_02480). Then: Isocitrate <=> cis-Aconitate + H2O (R01900, EC 4.2.1.3). Catalysed by aconitate hydratase A / 2-methylisocitrate dehydratase: acnA. Alternatively: Citrate <=> Isocitrate (R01324, EC 4.2.1.3). Catalysed by aconitate hydratase A / 2-methylisocitrate dehydratase: acnA.
3. Isocitrate => 2-Oxoglutarate. Isocitrate + NADP+ <=> Oxalosuccinate + NADPH + H+ (R01899, EC 1.1.1.42). Catalysed by isocitrate dehydrogenase: GHV40_08455. Then: Oxalosuccinate <=> 2-Oxoglutarate + CO2 (R00268, EC 1.1.1.42). Catalysed by isocitrate dehydrogenase: GHV40_08455. Alternatively: Isocitrate + NADP+ <=> 2-Oxoglutarate + CO2 + NADPH + H+ (R00267, EC 1.1.1.42). Catalysed by isocitrate dehydrogenase: GHV40_08455.

[Further reactions]
Pyruvate + Thiamin diphosphate => 2-(alpha-Hydroxyethyl)thiamine diphosphate. Pyruvate + Thiamin diphosphate <=> 2-(alpha-Hydroxyethyl)thiamine diphosphate + CO2 (R00014, EC 1.2.4.1). Catalysed by pyruvate dehydrogenase E1 component subunit alpha: pdhA (GHV40_12190).
2-(alpha-Hydroxyethyl)thiamine diphosphate + Enzyme N6-(lipoyl)lysine <=> [Dihydrolipoyllysine-residue acetyltransferase] S-acetyldihydrolipoyllysine + Thiamin diphosphate (R03270, EC 1.2.4.1). Catalysed by pyruvate dehydrogenase E1 component subunit alpha: pdhA.
Oxaloacetate => Phosphoenolpyruvate. ATP + Oxaloacetate <=> ADP + Phosphoenolpyruvate + CO2 (R00341, EC 4.1.1.49). Catalysed by phosphoenolpyruvate carboxykinase (ATP): GHV40_20970.
Pyruvate => Oxaloacetate. ATP + Pyruvate + HCO3- <=> ADP + Orthophosphate + Oxaloacetate (R00344, EC 6.4.1.1). Catalysed by pyruvate carboxylase: pyc (GHV40_01830).

Name of this pathway: Citrate cycle (TCA cycle) - Devosia sp. D6-9
KEGG pathway devd00020
Class: Metabolism > Carbohydrate metabolism

[Modules complete in this genome]
Citrate cycle, first carbon oxidation, oxaloacetate => 2-oxoglutarate (M00010)
Citrate cycle, second carbon oxidation, 2-oxoglutarate => oxaloacetate (M00011)
Gluconeogenesis, oxaloacetate => fructose-6P (M00003)
